Pyruvate metabolism in Mycoplasmoides pneumoniae FH
Subsystem of 722438.5 (emmamglass/PATHGENN), a genome-scale metabolic model of Mycoplasmoides pneumoniae FH. It holds 3 reactions and 3 genes.
The model file names no subsystems; reactions are grouped by the subsystem or pathway that their identifiers have in BiGG, VMH, KEGG or MetaCyc, so a group may be only a fragment of its pathway.
The model names genes by KEGG entries, such as cbra:A6J81_03355. These are probably homologs, not this organism's own genes.

- 2-Oxopropanal + H2O -> D-Lactate + H+ in the cytosol. (R)-Lactate Hydro-Lyase (EC 4.2.1.130), encoded by cbra:A6J81_03355.
- (R)-S-Lactoylglutathione + H2O <-> GSH + H+ + D-Lactate in the cytosol. Glyoxalase Ii (EC 3.1.2.6), encoded by haxi:HAALTHF_35130n.
- NTP + Pyruvate <-> NDP + Phosphoenolpyruvate + H+ in the cytosol. NTP:pyruvate O2-phosphotransferase (EC 2.7.1.40), encoded by mpn:MPN303.

Genes: cbra:A6J81_03355, mpn:MPN303, haxi:HAALTHF_35130n